One subsystem of AGORA2 Escherichia coli KTE136, a genome-scale metabolic model of Escherichia coli KTE136, version 2.01: 29 reactions and 18 genes.

1. oxidoreductase, EC 1.14.13.-
   2-Octaprenyl-3-methyl-6-methoxy-1,4-benzoquinone + NADPH + O2 -> H2O + NADP+ + 2-Octaprenyl-3-methyl-5-hydroxy-6-methoxy-1,4-benzoquinone  (cytosol)
   Genes: 1182719.3.1077_16.peg

2. 3-demethylubiquinone-9 3-o-methyltransferase, EC 2.1.1.64
   S-Adenosyl-L-methionine + 2-Octaprenyl-3-methyl-5-hydroxy-6-methoxy-1,4-benzoquinone <-> S-Adenosyl-L-homocysteine + Ubiquinone-8  (cytosol)
   Genes: 1182719.3.2649_11.peg or 1182719.3.2649_11.peg

3. S-adenosylmethione,2-demthylmenaquinone methyltransferase (menaquinone 7)
   S-Adenosyl-L-homocysteine + Menaquinol 7 + NADP+ -> 2-Demethylmenaquinone 7 + S-Adenosyl-L-methionine + NADPH  (cytosol)

4. 1,4-dihydroxy-2-naphthoate polyprenyltransferase, EC 2.5.1.74
   2-Demethylmenaquinone 7 + CO2 + NADH + Diphosphate -> 1,4-Dihydroxy-2-naphthoate + all-trans-Heptaprenyl diphosphate + NAD+  (cytosol)

5. 1,4-dihydroxy-2-naphthoate octaprenyltransferase (EC 2.5.1.74)
   1,4-Dihydroxy-2-naphthoate + Phytyl diphosphate <-> CO2 + Demethylphylloquinone + H+ + Diphosphate  (cytosol)
   Genes: WP_001307494.1

6. 1,4-dihydroxy-2-naphthoate octaprenyltransferase
   1,4-Dihydroxy-2-naphthoate + all-trans-Octaprenyl diphosphate -> 2-Demethylmenaquinone 8 + CO2 + H+ + Diphosphate  (cytosol)
   Genes: 1182719.3.4464.peg

7. S-adenosylmethione:2-demthylmenaquinone methyltransferase (menaquinone 8)
   2-Demethylmenaquinone 8 + S-Adenosyl-L-methionine <-> S-Adenosyl-L-homocysteine + H+ + Menaquinone 8  (cytosol)
   Genes: 1182719.3.4325.peg

8. 1,4-dihydroxy-2-naphthoate octaprenyltransferase, EC 2.5.1.74
   1,4-Dihydroxy-2-naphthoate + H+ + all-trans-Octaprenyl diphosphate -> 2-Demethylmenaquinol 8 + CO2 + Diphosphate  (cytosol)
   Genes: WP_001307494.1

9. S-adenosylmethione:2-demthylmenaquinole methyltransferase (menaquinone 8), EC 2.1.1.163
   2-Demethylmenaquinol 8 + S-Adenosyl-L-methionine -> S-Adenosyl-L-homocysteine + H+ + Menaquinol 8  (cytosol)

10. 3-Dimethylubiquinonol 3-methyltransferase, EC 2.1.1.64
   2-Octaprenyl-3-methyl-5-hydroxy-6-methoxy-1,4-benzoquinol + S-Adenosyl-L-methionine -> S-Adenosyl-L-homocysteine + H+ + Ubiquinol-8  (cytosol)

11. 2-octaprenyl-6-hydroxyphenol methylase, EC 2.1.1.222, 2.1.1.64
   2-Octaprenyl-6-hydroxyphenol + S-Adenosyl-L-methionine -> 2-Octaprenyl-6-methoxyphenol + S-Adenosyl-L-homocysteine + H+  (cytosol)
   Genes: 1182719.3.2649_11.peg or 1182719.3.2649_11.peg

12. 2-octaprenyl-6-methoxyphenol hydroxylase, EC 1.14.13.-
   2-Octaprenyl-6-methoxyphenol + O2 -> 2-Octaprenyl-6-methoxy-1,4-benzoquinone + H2O  (cytosol)
   Genes: 1182719.3.3298.peg

13. 2-octaprenyl-6-methoxyphenol hydroxylase (anaerobic), EC 1.14.13.-
   2-Octaprenyl-6-methoxyphenol + 2 ATP + 3 H2O + NAD+ -> 2-Octaprenyl-6-methoxy-1,4-benzoquinol + 2 ADP + 3 H+ + NADH + 2 phosphate  (cytosol)

14. 2-Octaprenyl-6-methoxy-benzoquinol methylase, EC 2.1.1.201
   2-Octaprenyl-6-methoxy-1,4-benzoquinol + S-Adenosyl-L-methionine -> 2-Octaprenyl-3-methyl-6-methoxy- 1,4-benzoquinol + S-Adenosyl-L-homocysteine + H+  (cytosol)

15. 2-Octaprenyl-3-methyl-6-methoxy-1,4-benzoquinol hydroxylase (anaerobic), EC 1.14.13.-
   2-Octaprenyl-3-methyl-6-methoxy- 1,4-benzoquinol + 2 ATP + 3 H2O + NAD+ -> 2-Octaprenyl-3-methyl-5-hydroxy-6-methoxy-1,4-benzoquinol + 2 ADP + 3 H+ + NADH + 2 phosphate  (cytosol)

16. Chorismate pyruvate lyase, EC 4.1.3.40
   chorismate -> 4-hydroxybenzoate + Pyruvate  (cytosol)
   Genes: 1182719.3.41_1.peg

17. Hydroxybenzoate octaprenyltransferase, EC 2.5.1.39
   4-hydroxybenzoate + all-trans-Octaprenyl diphosphate -> 3-Octaprenyl-4-hydroxybenzoate + Diphosphate  (cytosol)
   Genes: 1182719.3.42_4.peg

18. Octaprenyl-hydroxybenzoate decarboxylase, EC 4.1.1.-
   3-Octaprenyl-4-hydroxybenzoate + H+ -> 2-Octaprenylphenol + CO2  (cytosol)
   Genes: 1182719.3.4333_6.peg

19. R04987, EC 1.14.13.-
   2-Octaprenylphenol + H+ + NADPH + O2 -> 2-Octaprenyl-6-hydroxyphenol + H2O + NADP+  (cytosol)
   Genes: 1182719.3.3297.peg

20. 2-Octaprenylphenol hydroxylase (anaerobic)
   2-Octaprenylphenol + 2 ATP + 3 H2O + NAD+ -> 2-Octaprenyl-6-hydroxyphenol + 2 ADP + 3 H+ + NADH + 2 phosphate  (cytosol)

21. 2 succinyl 6 hydroxy 2 4 cyclohexadiene 1 carboxylate synthase, EC 4.2.99.20, 2.2.1.9
   2-Oxoglutarate + H+ + Isochorismate <-> 2-Succinyl-6-hydroxy-2,4-cyclohexadiene-1-carboxylate + CO2 + Pyruvate  (cytosol)

22. O-succinylbenzoate-CoA synthase, EC 4.2.1.-
   2-Succinyl-6-hydroxy-2,4-cyclohexadiene-1-carboxylate -> H2O + o-Succinylbenzoate  (cytosol)
   Genes: 1182719.3.2677.peg

23. o-succinylbenzoate-CoA ligase, EC 6.2.1.26
   ATP + CoA + o-Succinylbenzoate -> AMP + Diphosphate + O-Succinylbenzoyl-CoA  (cytosol)
   Genes: 1182719.3.2676.peg

24. 1,4-dihydroxy-2-naphthoyl-CoA synthase
   H+ + O-Succinylbenzoyl-CoA -> 1,4-Dihydroxy-2-naphthoyl-CoA + H2O  (cytosol)
   Genes: A1YO_RS08945

25. 1,4-dihydroxy-2-naphthoyl-CoA hydrolase
   1,4-Dihydroxy-2-naphthoyl-CoA + H2O -> CoA + 1,4-Dihydroxy-2-naphthoate + H+  (cytosol)
   Genes: 1182719.3.2084.peg

26. naphthoate synthase, EC 4.1.3.36
   O-Succinylbenzoyl-CoA -> CoA + 1,4-Dihydroxy-2-naphthoate  (cytosol)
   Genes: 1182719.3.2678.peg

27. isochorismate synthase, EC 5.4.99.6
   chorismate <-> Isochorismate  (cytosol)
   Genes: 1182719.3.2681.peg

28. 2-succinyl-5-enolpyruvyl-6-hydroxy-3-cyclohexene-1-carboxylic-acid synthase, EC 2.2.1.9
   2-Oxoglutarate + H+ + Isochorismate -> 2-Succinyl-5-enolpyruvyl-6-hydroxy-3-cyclohexene-1-carboxylate + CO2  (cytosol)
   Genes: 1182719.3.2680.peg

29. 2-succinyl-6-hydroxy-2,4-cyclohexadiene-1-carboxylate synthase, EC 4.2.99.20
   2-Succinyl-5-enolpyruvyl-6-hydroxy-3-cyclohexene-1-carboxylate -> 2-Succinyl-6-hydroxy-2,4-cyclohexadiene-1-carboxylate + Pyruvate  (cytosol)
   Genes: 1182719.3.2679.peg

Subsystem: Ubiquinone and other terpenoid-quinone biosynthesis